Butirosin and neomycin biosynthesis in Francisella tularensis subsp. holarctica F92
Subsystem of Path2Models BMID000000142138, a genome-scale metabolic model of Francisella tularensis subsp. holarctica F92. It holds 1 reaction and 2 genes.
The model assigns no subsystems; reactions are grouped by the KEGG pathway of their KEGG reaction, so a group may be only a fragment of its pathway. Arrows are two-way because the pipeline did not curate directions.

1. ATP:D-glucose 6-phosphotransferase (MNXR2720_i), EC 2.7.1.1, 2.7.1.2
   H(+) + beta-D-glucose 6-phosphate(2-) + ADP <-> ATP + D-glucopyranose  (intracellular)
   Genes: F92_02185 or F92_07080

Genes: F92_02185, F92_07080